Pathway: Biosynthesis of various siderophores - Streptomyces sp. ID38640
KEGG pathway stid00975
Organism: Streptomyces sp. ID38640 (Prokaryotes > Bacteria > Actinomycetota > Streptomyces)
Genes are placed on KEGG's reference pathway by orthology. The organism may not use every step.
Only part of this genome's gene assignments is listed here.
Class: Metabolism > Biosynthesis of other secondary metabolites

Reactions:
* O-Phospho-L-serine => N-[(2S)-2-Amino-2-carboxyethyl]-L-glutamate. O-Phospho-L-serine + L-Glutamate <=> N-[(2S)-2-Amino-2-carboxyethyl]-L-glutamate + Orthophosphate (R11705, EC 2.5.1.140). Catalysed by N-(2-amino-2-carboxyethyl)-L-glutamate synthase: sbnA (G7Z12_16250), sbnA (G7Z12_34045), sbnA (G7Z12_34170).
